Arabidopsis_lyrata_SEED_model (dengxiao01/model_contorl): fatty acid salvage
Organism: Arabidopsis lyrata
3 reactions and 10 genes.
The model file names no subsystems; reactions are grouped by the subsystem or pathway that their identifiers have in BiGG, VMH, KEGG or MetaCyc, so a group may be only a fragment of its pathway.

reaction | equation | compartment | EC | gene rule | PMID
fatty-acid--CoA ligase (decanoate), peroxisomal | ATP + CoA + Decanoate => PPi + AMP + H+ + Decanoyl-CoA | stroma_0 | 6.2.1.3 | 489570 or 322371 or 476923 or 477894 or 935712 or 492484 or 474081 or 474909 or 352166 or 905775 | -
fatty-acid--CoA ligase (decanoate), peroxisomal | ATP + CoA + Decanoate => PPi + AMP + H+ + Decanoyl-CoA | endoplasmic_Reticulum_0 | 6.2.1.3 | 489570 or 322371 or 476923 or 477894 or 935712 or 492484 or 474081 or 474909 or 352166 or 905775 | -
fatty-acid--CoA ligase (decanoate), peroxisomal | ATP + CoA + Decanoate => PPi + AMP + H+ + Decanoyl-CoA | peroxisome_0 | 6.2.1.3 | 489570 or 322371 or 476923 or 477894 or 935712 or 492484 or 474081 or 474909 or 352166 or 905775 | -